Energy Metabolism in Limosilactobacillus reuteri
Subsystem of Lreu_ca_gp_standardlized (Lactobacillus_reuteri_MM41A_GEM), a genome-scale metabolic model of Limosilactobacillus reuteri. It holds 4 reactions and 2 genes.
The model file names no subsystems; reactions are grouped by the subsystem or pathway that their identifiers have in BiGG, VMH, KEGG or MetaCyc, so a group may be only a fragment of its pathway.

reaction | equation | compartment | EC | gene rule | PMID
Quinon:iron(III) oxidoreductase | 2 Fe3+ [extracellular space] + Ubiquinol [cytosol] → 2 Fe2+ [extracellular space] + 2 H+ [extracellular space] + Ubiquinone [cytosol] | several | - | - | -
Hydrogenase (menaquinone8: 2 protons) | H2 [cytosol] + 2 H+ [cytosol] + Menaquinone 8 [cytosol] → 2 H+ [extracellular space] + Menaquinol 8 [cytosol] | several | - | G_MBLCLPDI_01751 | -
Rubredoxin oxidoreductase | NADH + 2 Rubredoxin oxidized → H+ + NAD+ + 2 Rubredoxin reduced | cytosol | - | G_MBLCLPDI_00072 | -
Rubredoxin oxygen reductase | 4 H+ + O2 + 4 Rubredoxin reduced → 2 H2O + 4 Rubredoxin oxidized | cytosol | - | - | -

Genes: G_MBLCLPDI_01751, G_MBLCLPDI_00072